Terpenoid backbone biosynthesis - Cycloclasticus sp. PY97N
KEGG pathway cyy00900
Organism: Cycloclasticus sp. PY97N (Prokaryotes > Bacteria > other Gammaproteobacteria > Cycloclasticus)
Projected from a reference pathway through KEGG orthologs, so not all of it need apply to this organism.
Class: Metabolism > Metabolism of terpenoids and polyketides

Terpenoids, also known as isoprenoids, are a large class of natural products consisting of isoprene (C5) units. There are two biosynthetic pathways, the mevalonate pathway and the non-mevalonate pathway or the MEP/DOXP pathway, for the terpenoid building blocks: isopentenyl diphosphate (IPP) and dimethylallyl diphosphate (DMAPP). The action of prenyltransferases then generates higher-order building blocks: geranyl diphosphate (GPP), farsenyl diphosphate (FPP), and geranylgeranyl diphosphate (GGPP), which are the precursors of monoterpenoids (C10), sesquiterpenoids (C15), and diterpenoids (C20), respectively. Condensation of these building blocks gives rise to the precursors of sterols (C30) and carotenoids (C40). The MEP/DOXP pathway is absent in higher animals and fungi, but in green plants the MEP/DOXP and mevalonate pathways co-exist in separate cellular compartments. The MEP/DOXP pathway, operating in the plastids, is responsible for the formation of essential oil monoterpenes and linalyl acetate, some sesquiterpenes, diterpenes, and carotenoids and phytol. The mevalonate pathway, operating in the cytosol, gives rise to triterpenes, sterols, and most sesquiterpenes.

## C5 isoprenoid biosynthesis, non-mevalonate pathway (module M00096, partly present)
(1) D-Glyceraldehyde 3-phosphate + Pyruvate <=> 1-Deoxy-D-xylulose 5-phosphate. Pyruvate + D-Glyceraldehyde 3-phosphate <=> 1-Deoxy-D-xylulose 5-phosphate + CO2 (R05636, EC 2.2.1.7). Catalysed by 1-deoxy-D-xylulose-5-phosphate synthase: CPC19_05620.
(2) 1-Deoxy-D-xylulose 5-phosphate => 2-C-Methyl-D-erythritol 4-phosphate. 2-C-Methyl-D-erythritol 4-phosphate + NADP+ <=> 1-Deoxy-D-xylulose 5-phosphate + NADPH + H+ (R05688, EC 1.1.1.267). Catalysed by 1-deoxy-D-xylulose-5-phosphate reductoisomerase: CPC19_07625.
(3) 2-C-Methyl-D-erythritol 4-phosphate => 4-(Cytidine 5'-diphospho)-2-C-methyl-D-erythritol. 2-C-Methyl-D-erythritol 4-phosphate + CTP <=> 4-(Cytidine 5'-diphospho)-2-C-methyl-D-erythritol + Diphosphate (R05633, EC 2.7.7.60). Catalysed by 2-C-methyl-D-erythritol 4-phosphate cytidylyltransferase: CPC19_07545.
(4) 4-(Cytidine 5'-diphospho)-2-C-methyl-D-erythritol => 2-Phospho-4-(cytidine 5'-diphospho)-2-C-methyl-D-erythritol. 4-(Cytidine 5'-diphospho)-2-C-methyl-D-erythritol + ATP <=> 2-Phospho-4-(cytidine 5'-diphospho)-2-C-methyl-D-erythritol + ADP (R05634, EC 2.7.1.148). Catalysed by 4-diphosphocytidyl-2-C-methyl-D-erythritol kinase: CPC19_04160.
(5) 2-Phospho-4-(cytidine 5'-diphospho)-2-C-methyl-D-erythritol => 2-C-Methyl-D-erythritol 2,4-cyclodiphosphate. 2-Phospho-4-(cytidine 5'-diphospho)-2-C-methyl-D-erythritol <=> 2-C-Methyl-D-erythritol 2,4-cyclodiphosphate + CMP (R05637, EC 4.6.1.12). Catalysed by 2-C-methyl-D-erythritol 2,4-cyclodiphosphate synthase: CPC19_07540.
(6) 2-C-Methyl-D-erythritol 2,4-cyclodiphosphate => 1-Hydroxy-2-methyl-2-butenyl 4-diphosphate. 2-C-Methyl-D-erythritol 2,4-cyclodiphosphate + 2 Reduced ferredoxin <=> 1-Hydroxy-2-methyl-2-butenyl 4-diphosphate + H2O + 2 Oxidized ferredoxin (R08689, EC 1.17.7.1). Catalysed by (E)-4-hydroxy-3-methylbut-2-enyl-diphosphate synthase: CPC19_06070. Alternatively: 1-Hydroxy-2-methyl-2-butenyl 4-diphosphate + H2O + Oxidized flavodoxin <=> 2-C-Methyl-D-erythritol 2,4-cyclodiphosphate + Reduced flavodoxin (R10859, EC 1.17.7.3). Catalysed by (E)-4-hydroxy-3-methylbut-2-enyl-diphosphate synthase: CPC19_06070.
(7) 1-Hydroxy-2-methyl-2-butenyl 4-diphosphate => Isopentenyl diphosphate. 1-Hydroxy-2-methyl-2-butenyl 4-diphosphate + 2 Reduced ferredoxin + 2 H+ <=> Isopentenyl diphosphate + 2 Oxidized ferredoxin + H2O (R05884, EC 1.17.7.4). Catalysed by 4-hydroxy-3-methylbut-2-en-1-yl diphosphate reductase: CPC19_10985.
(8) Isopentenyl diphosphate <=> Dimethylallyl diphosphate. Reaction R01123. No gene is listed for this step.

## C10-C20 isoprenoid biosynthesis, bacteria (module M00364, partly present)
(1) Dimethylallyl diphosphate + Isopentenyl diphosphate => Geranyl diphosphate. Dimethylallyl diphosphate + Isopentenyl diphosphate <=> Diphosphate + Geranyl diphosphate (R01658, EC 2.5.1.1). Catalysed by farnesyl diphosphate synthase: CPC19_05625.
(2) Geranyl diphosphate + Isopentenyl diphosphate => trans,trans-Farnesyl diphosphate. Geranyl diphosphate + Isopentenyl diphosphate <=> Diphosphate + trans,trans-Farnesyl diphosphate (R02003, EC 2.5.1.10). Catalysed by farnesyl diphosphate synthase: CPC19_05625.
(3) trans,trans-Farnesyl diphosphate + Isopentenyl diphosphate => Geranylgeranyl diphosphate. Reaction R02061. No gene is listed for this step.

## Further reactions
* Acetyl-CoA <=> Acetoacetyl-CoA. 2 Acetyl-CoA <=> CoA + Acetoacetyl-CoA (R00238, EC 2.3.1.9). Catalysed by acetyl-CoA C-acetyltransferase: CPC19_06440, CPC19_10990.
* 1-Hydroxy-2-methyl-2-butenyl 4-diphosphate => Dimethylallyl diphosphate. Dimethylallyl diphosphate + 2 Oxidized ferredoxin + H2O <=> 1-Hydroxy-2-methyl-2-butenyl 4-diphosphate + 2 Reduced ferredoxin + 2 H+ (R08210, EC 1.17.7.4). Catalysed by 4-hydroxy-3-methylbut-2-en-1-yl diphosphate reductase: CPC19_10985.
* trans,trans-Farnesyl diphosphate => di-trans,poly-cis-Undecaprenyl diphosphate. trans,trans-Farnesyl diphosphate + 8 Isopentenyl diphosphate <=> di-trans,poly-cis-Undecaprenyl diphosphate + 8 Diphosphate (R06447, EC 2.5.1.31). Catalysed by undecaprenyl diphosphate synthase: uppS (CPC19_07635).
* trans,trans-Farnesyl diphosphate => all-trans-Octaprenyl diphosphate. trans,trans-Farnesyl diphosphate + 5 Isopentenyl diphosphate <=> all-trans-Octaprenyl diphosphate + 5 Diphosphate (R09248, EC 2.5.1.90). Catalysed by octaprenyl-diphosphate synthase: CPC19_10255.
* S-Farnesyl protein => Protein C-terminal S-farnesyl-L-cysteine. S-Farnesyl protein + H2O <=> Protein C-terminal S-farnesyl-L-cysteine + Peptide (R09845, EC 3.4.24.84). Catalysed by STE24 endopeptidase: CPC19_05055.

## Compounds on the reference map, across all species
Pyruvate; Acetyl-CoA; D-Glyceraldehyde 3-phosphate; Isopentenyl diphosphate; Dimethylallyl diphosphate; Acetoacetyl-CoA; Geranyl diphosphate; Geranylgeranyl diphosphate; (S)-3-Hydroxy-3-methylglutaryl-CoA; (R)-Mevalonate; trans,trans-Farnesyl diphosphate; (R)-5-Phosphomevalonate; (2E,6E)-Farnesol; (R)-5-Diphosphomevalonate; all-trans-Hexaprenyl diphosphate; cis-1,4-Polyisoprene; 2-trans,6-trans-Farnesal; all-trans-Nonaprenyl diphosphate; all-trans-Octaprenyl diphosphate; all-trans-Heptaprenyl diphosphate; all-trans-Pentaprenyl diphosphate; Protein C-terminal S-farnesyl-L-cysteine; di-trans,poly-cis-Undecaprenyl diphosphate; Protein C-terminal S-farnesyl-L-cysteine methyl ester; Phytyl diphosphate; ditrans,polycis-Polyprenyl diphosphate; Polyprenol; 2-C-Methyl-D-erythritol 4-phosphate; 4-(Cytidine 5'-diphospho)-2-C-methyl-D-erythritol; 2-Phospho-4-(cytidine 5'-diphospho)-2-C-methyl-D-erythritol; 1-Deoxy-D-xylulose 5-phosphate; 2-C-Methyl-D-erythritol 2,4-cyclodiphosphate; 1-Hydroxy-2-methyl-2-butenyl 4-diphosphate; Isoprene; 2-cis,6-trans-Farnesyl diphosphate; all-trans-Decaprenyl diphosphate; trans,octacis-Decaprenyl diphosphate; Farnesylcysteine; 2-cis,6-cis-Farnesyl diphosphate; tritrans,heptacis-Undecaprenyl diphosphate; trans,polycis-Polyprenyl diphosphate; S-Farnesyl protein; trans,trans-Farnesyl phosphate; Isopentenyl phosphate; (R)-Mevalonate 3-phosphate; (R)-Mevalonate 3,5-bisphosphate; trans-Anhydromevalonate 5-phosphate

## Related pathways
* Glycolysis / Gluconeogenesis; Ubiquinone and other terpenoid-quinone biosynthesis; Cysteine and methionine metabolism
